A KEGG organism pathway
Organism: Streptococcus ruminantium (Prokaryotes > Bacteria > Bacilli > Streptococcus)
Genes are placed on KEGG's reference pathway by orthology. The organism may not use every step.

Reaction sequence 1:
(1) D-Fructose 6-phosphate => D-Glucosamine 6-phosphate. L-Glutamine + D-Fructose 6-phosphate <=> L-Glutamate + D-Glucosamine 6-phosphate (R00768, EC 2.6.1.16). Catalysed by glutamine---fructose-6-phosphate transaminase (isomerizing): SR187_3965.
(2) D-Glucosamine 6-phosphate => alpha-D-Glucosamine 1-phosphate. alpha-D-Glucosamine 1-phosphate <=> D-Glucosamine 6-phosphate (R02060, EC 5.4.2.10). Catalysed by phosphoglucosamine mutase: SR187_6480.
(3) alpha-D-Glucosamine 1-phosphate => N-Acetyl-alpha-D-glucosamine 1-phosphate. Acetyl-CoA + alpha-D-Glucosamine 1-phosphate <=> CoA + N-Acetyl-alpha-D-glucosamine 1-phosphate (R05332, EC 2.3.1.157). Catalysed by bifunctional UDP-N-acetylglucosamine pyrophosphorylase / glucosamine-1-phosphate N-acetyltransferase: glmU (SR187_2785).
(4) N-Acetyl-alpha-D-glucosamine 1-phosphate => UDP-N-acetyl-alpha-D-glucosamine. UTP + N-Acetyl-alpha-D-glucosamine 1-phosphate <=> Diphosphate + UDP-N-acetyl-alpha-D-glucosamine (R00416, EC 2.7.7.23). Catalysed by bifunctional UDP-N-acetylglucosamine pyrophosphorylase / glucosamine-1-phosphate N-acetyltransferase: glmU.
(5) UDP-N-acetyl-alpha-D-glucosamine => UDP-N-acetyl-3-(1-carboxyvinyl)-D-glucosamine. Phosphoenolpyruvate + UDP-N-acetyl-alpha-D-glucosamine <=> UDP-N-acetyl-3-(1-carboxyvinyl)-D-glucosamine + Orthophosphate (R00660, EC 2.5.1.7). Catalysed by UDP-N-acetylglucosamine 1-carboxyvinyltransferase: SR187_2625, SR187_3565.
(6) UDP-N-acetyl-3-(1-carboxyvinyl)-D-glucosamine => UDP-N-acetylmuramate. UDP-N-acetylmuramate + NAD+ <=> UDP-N-acetyl-3-(1-carboxyvinyl)-D-glucosamine + NADH + H+ (R03191, EC 1.3.1.98). Catalysed by UDP-N-acetylmuramate dehydrogenase: SR187_5340. Alternatively: UDP-N-acetylmuramate + NADP+ <=> UDP-N-acetyl-3-(1-carboxyvinyl)-D-glucosamine + NADPH + H+ (R03192, EC 1.3.1.98). Catalysed by UDP-N-acetylmuramate dehydrogenase: SR187_5340.

Reaction sequence 2:
(1) D-Glucose 1-phosphate => dTDP-glucose. dTTP + D-Glucose 1-phosphate <=> Diphosphate + dTDP-glucose (R02328, EC 2.7.7.24). Catalysed by glucose-1-phosphate thymidylyltransferase: SR187_6325.
(2) dTDP-glucose => dTDP-4-oxo-6-deoxy-D-glucose. dTDP-glucose <=> dTDP-4-oxo-6-deoxy-D-glucose + H2O (R06513, EC 4.2.1.46). Catalysed by dTDP-glucose 4,6-dehydratase: SR187_6310.
(3) dTDP-4-oxo-6-deoxy-D-glucose <=> dTDP-4-dehydro-beta-L-rhamnose (R06514, EC 5.1.3.13). Catalysed by dTDP-4-dehydrorhamnose 3,5-epimerase: SR187_6320.
(4) dTDP-4-dehydro-beta-L-rhamnose => dTDP-L-rhamnose. dTDP-L-rhamnose + NADP+ <=> dTDP-4-dehydro-beta-L-rhamnose + NADPH + H+ (R02777, EC 1.1.1.133). Catalysed by dTDP-4-dehydrorhamnose reductase: SR187_6305.

Reaction sequence 3:
(1) alpha-D-Glucose => alpha-D-Glucose 6-phosphate. ATP + alpha-D-Glucose <=> ADP + alpha-D-Glucose 6-phosphate (R01786, EC 2.7.1.2). Catalysed by glucokinase: SR187_5220.
(2) alpha-D-Glucose 6-phosphate => D-Glucose 1-phosphate. D-Glucose 1-phosphate <=> alpha-D-Glucose 6-phosphate (R00959, EC 5.4.2.2). Catalysed by phosphoglucomutase: SR187_5745.
(3) D-Glucose 1-phosphate => UDP-glucose. UTP + D-Glucose 1-phosphate <=> Diphosphate + UDP-glucose (R00289, EC 2.7.7.9). Catalysed by UTP--glucose-1-phosphate uridylyltransferase: SR187_9405.

Reaction sequence 4:
(1) UDP-N-acetyl-alpha-D-glucosamine => N-Acetyl-D-mannosamine. UDP-N-acetyl-alpha-D-glucosamine + H2O <=> N-Acetyl-D-mannosamine + UDP (R00414, EC 3.2.1.183). Catalysed by UDP-N-acetylglucosamine 2-epimerase (hydrolysing): SR187_6420.
(2) N-Acetyl-D-mannosamine => N-Acetylneuraminate. N-Acetylneuraminate + Orthophosphate <=> N-Acetyl-D-mannosamine + Phosphoenolpyruvate + H2O (R01804, EC 2.5.1.56). Catalysed by N-acetylneuraminate synthase: SR187_6425.
(3) N-Acetylneuraminate <=> CMP-N-acetylneuraminate. CTP + N-Acetylneuraminate <=> Diphosphate + CMP-N-acetylneuraminate (R01117, EC 2.7.7.43). Catalysed by N-acylneuraminate cytidylyltransferase: SR187_6410.

Reaction sequence 5:
(1) alpha-D-Galactose => alpha-D-Galactose 1-phosphate. ATP + alpha-D-Galactose <=> ADP + alpha-D-Galactose 1-phosphate (R01092, EC 2.7.1.6). Catalysed by galactokinase: SR187_1800.
(2) alpha-D-Galactose 1-phosphate => UDP-alpha-D-galactose. UDP-glucose + alpha-D-Galactose 1-phosphate <=> D-Glucose 1-phosphate + UDP-alpha-D-galactose (R00955, EC 2.7.7.12). Catalysed by UDPglucose--hexose-1-phosphate uridylyltransferase: SR187_1805.

Reaction sequence 6:
(1) UDP-glucose <=> UDP-alpha-D-galactose (R00291, EC 5.1.3.2). Catalysed by UDP-glucose 4-epimerase: galE (SR187_3795).
(2) UDP-alpha-D-galactose <=> UDP-alpha-D-galactofuranose (R00505, EC 5.4.99.9). Catalysed by UDP-galactopyranose mutase: SR187_6925.

Further reactions:
N-Acetyl-D-mannosamine 6-phosphate => N-Acetylneuraminate 9-phosphate. N-Acetylneuraminate 9-phosphate + Orthophosphate <=> N-Acetyl-D-mannosamine 6-phosphate + Phosphoenolpyruvate + H2O (R04435, EC 2.5.1.56). Catalysed by N-acetylneuraminate synthase: SR187_6425.
D-Fructose 6-phosphate <=> D-Mannose 6-phosphate. D-Mannose 6-phosphate <=> D-Fructose 6-phosphate (R00772, EC 5.3.1.8). Catalysed by mannose-6-phosphate isomerase: SR187_2680.
UDP-N-acetyl-alpha-D-glucosamine <=> UDP-N-acetyl-D-mannosamine (R00420, EC 5.1.3.14). Catalysed by UDP-N-acetylglucosamine 2-epimerase (non-hydrolysing): SR187_6975.
D-Glucose 1-phosphate => ADP-glucose. ATP + D-Glucose 1-phosphate <=> Diphosphate + ADP-glucose (R00948, EC 2.7.7.27). Catalysed by glucose-1-phosphate adenylyltransferase: glgD (SR187_4480), SR187_4485.
alpha-D-Glucose 6-phosphate <=> D-Fructose 6-phosphate (R13199, EC 5.3.1.9). Catalysed by glucose-6-phosphate isomerase: SR187_9440.
UDP-L-arabinose <=> UDP-L-arabinofuranose (R09009, EC 5.4.99.9). Catalysed by UDP-galactopyranose mutase: SR187_6925.
D-Fructose => D-Fructose 6-phosphate. ATP + D-Fructose <=> ADP + D-Fructose 6-phosphate (R00760, EC 2.7.1.4). Catalysed by fructokinase: SR187_8140.

The pathway described above: Biosynthesis of nucleotide sugars - Streptococcus ruminantium
KEGG pathway srq01250
Class: Pathway map

Modules complete in this genome:
UDP-Glc biosynthesis, Glc => UDP-Glc (M00549)
UDP-Gal biosynthesis, Gal => UDP-Gal (M00554)
dTDP-L-Rha biosynthesis, Glc-1P => dTDP-L-Rha (M00793)
CMP-Neu5Ac biosynthesis, bacteria, UDP-GlcNAc => CMP-Neu5Ac (M00922)
UDP-GlcNAc biosynthesis, prokaryotes, Fru-6P => UDP-GlcNAc (M00909)
UDP-MurNAc biosynthesis, Fru-6P => UDP-MurNAc (M00995)
UDP-Galf biosynthesis, UDP-Glc => UDP-Galf (M01004)
